Glycerophospholipid metabolism in Sphaerobacter thermophilus (strain DSM 20745 / S 6022)
Subsystem of Path2Models BMID000000141874, a genome-scale metabolic model of Sphaerobacter thermophilus (strain DSM 20745 / S 6022). It holds 11 reactions and 14 genes.
The model assigns no subsystems; reactions are grouped by the KEGG pathway of their KEGG reaction, so a group may be only a fragment of its pathway. Arrows are two-way because the pipeline did not curate directions.

- H(+) + 3-sn-phosphatidyl-L-serine <=> CO(2) + sn-glycero-3-phosphoethanolamine zwitterion in the intracellular. Phsophatidyl-L-serine carboxy-lyase (EC 4.1.1.65), encoded by Sthe_1148 or MetaCyc_GHJN_1172_MONOMER or MetaCyc_GHJN_576_MONOMER. KEGG R02055.
- H2O + sn-glycero-3-phosphoethanolamine zwitterion <=> H(+) + ethanolamine + sn-glycerol 3-phosphate(2-) in the intracellular. sn-Glycero-3-phosphoethanolamine glycerophosphohydrolase (EC 3.1.4.2, 3.1.4.46), encoded by Sthe_0332. KEGG R01470.
- ethanolamine + 3-sn-phosphatidyl-L-serine <=> sn-glycero-3-phosphoethanolamine zwitterion + L-serine in the intracellular. L-1-phosphatidylethanolamine:L-serine phosphatidyltransferase (EC 2.7.8.29), encoded by Sthe_1148. KEGG R07376.
- H(+) + CMP + 3-sn-phosphatidyl-L-serine <=> a CDP-diacylglycerol + L-serine in the intracellular. CDP-diacylglycerol:L-serine 3-phosphatidyltransferase (EC 2.7.8.8), no gene assigned. KEGG R01800.
- H(+) + diphosphate(3-) + a CDP-diacylglycerol <=> H(+) + a 1,2-diacylglycerol-3-phosphate + CTP(3-) in the intracellular. CTP:phosphatidate cytidyltransferase (EC 2.7.7.41), encoded by Sthe_1739 or MetaCyc_GHJN_1794_MONOMER. KEGG R01799.
- a 1,2-diacylglycerol-3-phosphate + CoA <=> 1-acyl-sn-glycerol 3-phosphate + acyl-CoA in the intracellular. acyl-CoA:1-acyl-sn-glycerol-3-phosphate 2-O-acyltransferase (EC 2.3.1.51), encoded by Sthe_0438. KEGG R02241.
- CoA + 1-acyl-sn-glycerol 3-phosphate <=> acyl-CoA + sn-glycerol 3-phosphate(2-) in the intracellular. acyl-CoA:sn-glycerol-3-phosphate 1-O-acyltransferase (EC 2.3.1.15), encoded by Sthe_1167 or Sthe_3108. KEGG R00851.
- H(+) + sn-glycerol 3-phosphate(2-) + FAD <=> H(+) + FADH2 + glycerone phosphate in the intracellular. sn-Glycerol-3-phosphate:(acceptor) 2-oxidoreductase (EC 1.1.5.3, 1.1.99.5), encoded by Sthe_3109. KEGG R00848.
- H2O + L-alpha-glycerophosphocholine <=> H(+) + sn-glycerol 3-phosphate(2-) + choline in the intracellular. sn-Glycero-3-phosphocholine glycerophosphohydrolase (EC 3.1.4.2, 3.1.4.46), encoded by Sthe_0332. KEGG R01030.
- H(+) + CMP + 3-(3-sn-phosphatidyl)-sn-glycerol 1-phosphate <=> a CDP-diacylglycerol + sn-glycerol 3-phosphate(2-) in the intracellular. CDP-diacylglycerol:sn-glycerol-3-phosphate 3-phosphatidyltransferase (EC 2.7.8.5), encoded by Sthe_0281 or Sthe_1445. KEGG R01801.
- H(+) + a 1,2-diacylglycerol-3-phosphate + ADP <=> ATP + 1,2-diacyl-sn-glycerol in the intracellular. ATP:1,2-diacylglycerol 3-phosphotransferase (EC 2.7.1.107), encoded by MetaCyc_GHJN_140_MONOMER or MetaCyc_GHJN_1045_MONOMER. KEGG R02240.